Pathway: Pentose and glucuronate interconversions - Streptococcus iniae YSFST01-82
KEGG pathway siz00040
Organism: Streptococcus iniae YSFST01-82 (Prokaryotes > Bacteria > Bacilli > Streptococcus)
Projected from a reference pathway through KEGG orthologs, so not all of it need apply to this organism.
Class: Metabolism > Carbohydrate metabolism

Reactions
* UDP-glucose <=> UDP-glucuronate. UDP-glucose + H2O + 2 NAD+ <=> UDP-glucuronate + 2 NADH + 2 H+ (R00286, EC 1.1.1.22). Catalysed by UDPglucose 6-dehydrogenase: SI82_09365, SI82_04310.
* D-Glucose 1-phosphate => UDP-glucose. UTP + D-Glucose 1-phosphate <=> Diphosphate + UDP-glucose (R00289, EC 2.7.7.9). Catalysed by UTP--glucose-1-phosphate uridylyltransferase: SI82_09350.
* D-Glucuronate <=> D-Fructuronate (R01482, EC 5.3.1.12). Catalysed by glucuronate isomerase: SI82_03445.
* D-Mannonate <=> 2-Dehydro-3-deoxy-D-gluconate. D-Mannonate <=> 2-Dehydro-3-deoxy-D-gluconate + H2O (R05606, EC 4.2.1.8). Catalysed by mannonate dehydratase: SI82_03450.
* D-Galacturonate <=> D-Tagaturonate (R01983, EC 5.3.1.12). Catalysed by glucuronate isomerase: SI82_03445.
* 3-Dehydro-L-gulonate => 3-Dehydro-L-gulonate 6-phosphate. 3-Dehydro-L-gulonate + ATP <=> 3-Dehydro-L-gulonate 6-phosphate + ADP (R07127, EC 2.7.1.53). Catalysed by L-xylulokinase: SI82_09505.
* 3-Dehydro-L-gulonate 6-phosphate => L-Xylulose 5-phosphate. 3-Dehydro-L-gulonate 6-phosphate + H+ <=> L-Xylulose 5-phosphate + CO2 (R07125, EC 4.1.1.85). Catalysed by 3-dehydro-L-gulonate-6-phosphate decarboxylase: ulaD (SI82_09545).
* L-Xylulose <=> L-Xylulose 5-phosphate. ATP + L-Xylulose <=> ADP + L-Xylulose 5-phosphate (R01901, EC 2.7.1.53). Catalysed by L-xylulokinase: SI82_09505.
* D-Ribulose 5-phosphate <=> D-Xylulose 5-phosphate (R01529, EC 5.1.3.1). Catalysed by ribulose-phosphate 3-epimerase: SI82_09030.
* L-Ribulose 5-phosphate <=> L-Xylulose 5-phosphate (R03244, EC 5.1.3.22). Catalysed by L-ribulose-5-phosphate 3-epimerase: SI82_09540.
* L-Ribulose 5-phosphate <=> D-Xylulose 5-phosphate (R05850, EC 5.1.3.4). Catalysed by L-ribulose-5-phosphate 4-epimerase: araD (SI82_09535).
